# Cardiolipin Biosynthesis CL(8:0/17:0/18:2(9Z,11Z)/24:0) (SMP0664544)

Organism: Rattus norvegicus
Category: Metabolite Pathway / Metabolic
Propagated by homology from SMP0224034

## Description
Cardiolipin (CL) is an important component of the inner mitochondrial membrane where it constitutes about 20% of the total lipid composition. It is essential for the optimal function of numerous enzymes that are involved in mitochondrial energy metabolism (Wikipedia). Cardiolipin biosynthesis occurs mainly in the mitochondria, but there also exists an alternative synthesis route for CDP-diacylglycerol that takes place in the endoplasmic reticulum. This second route may supplement this pathway. All membrane-localized enzymes are coloured dark green in the image. First, dihydroxyacetone phosphate (or glycerone phosphate) from glycolysis is used by the cytosolic enzyme glycerol-3-phosphate dehydrogenase [NAD(+)] to synthesize sn-glycerol 3-phosphate. Second, the mitochondrial outer membrane enzyme glycerol-3-phosphate acyltransferase esterifies an acyl-group to the sn-1 position of sn-glycerol 3-phosphate to form 1-acyl-sn-glycerol 3-phosphate (lysophosphatidic acid or LPA). Third, the enzyme 1-acyl-sn-glycerol-3-phosphate acyltransferase converts LPA into phosphatidic acid (PA or 1,2-diacyl-sn-glycerol 3-phosphate) by esterifying an acyl-group to the sn-2 position of the glycerol backbone. PA is then transferred to the inner mitochondrial membrane to continue cardiolipin synthesis. Fourth, magnesium-dependent phosphatidate cytidylyltransferase catalyzes the conversion of PA into CDP-diacylglycerol. Fifth, CDP-diacylglycerol--glycerol-3-phosphate 3-phosphatidyltransferase synthesizes phosphatidylglycerophosphate (PGP). Sixth, phosphatidylglycerophosphatase and protein-tyrosine phosphatase dephosphorylates PGP to form phosphatidylglycerol (PG). Last, cardiolipin synthase catalyzes the synthesis of cardiolipin by transferring a phosphatidyl group from a second CDP-diacylglycerol to PG. It requires a divalent metal cation cofactor.

## References
PMID 15057822, PMID 22673903, PMID 15489334, PMID 15632090